# Nucleotide excision repair - Ketogulonicigenium vulgare WSH-001
KEGG pathway kvl03420
Organism: Ketogulonicigenium vulgare WSH-001 (Prokaryotes > Bacteria > Alphaproteobacteria > Ketogulonicigenium)
The steps and any description are KEGG's general ones. This genome's genes are matched to them by orthology.
Class: Genetic Information Processing > Replication and repair

[Genes]
mfd (KVU_0580): Transcription-repair coupling factor [K03723; EC 5.6.2.4]
uvrA (KVU_1451): Excinuclease ABC, A subunit [K03701]
uvrB (KVU_0625): Excinuclease ABC, B subunit [K03702]
uvrC (KVU_0115): Excinuclease ABC subunit C [K03703]
KVU_1475: DNA helicase II, putative [K03657; EC 5.6.2.4]
KVU_PA0022: DNA helicase II [K03657; EC 5.6.2.4]
polA (KVU_1509): DNA polymerase I [K02335; EC 2.7.7.7]
ligA (KVU_1035): DNA ligase, NAD-dependent [K01972; EC 6.5.1.2]
